AGORA2 Escherichia coli 99 0839: Pyruvate metabolism
Organism: Escherichia coli 99 0839
34 reactions and 65 genes.

- Water + S-(2-Hydroxyacyl)glutathione ⇌ 2-Hydroxy carboxylate + Reduced glutathione in the cytosol. S-(2-Hydroxyacyl)glutathione hydrolase, encoded by WP_000286494.1.
- Reduced glutathione + methylglyoxal → (R)-S-lactoylglutathionate(1-) in the cytosol. Lactoylglutathione Lyase (EC 4.4.1.5), encoded by BC42_RS13965 or WP_001237796.1.
- Water + (R)-S-lactoylglutathionate(1-) → Reduced glutathione + proton + D-lactate in the cytosol. Hydroxyacylglutathione Hydrolase (EC 3.1.2.6), encoded by (WP_001052715.1 or BC42_RS21990) or WP_000286494.1.
- 2 Ferricytochrome c + D-lactate → 2 Ferrocytochrome C + 2 proton + Pyruvate in the cytosol. D-Lactate dehydrogenase irreversible (EC 1.1.2.4, 1.1.2.5), encoded by BC42_RS18480 or BC42_RS15035 or WP_000097342.1.
- 2-Oxobutanoate + proton + Pyruvate → (S)-2-Aceto-2-hydroxybutanoate + Carbon dioxide in the cytosol. 2-aceto-2-hydroxybutanoate synthase (EC 2.2.1.6), encoded by WP_000751612.1 or WP_000168421.1.
- Propanal + Pyruvate ⇌ 4-Hydroxy-2-oxohexanoate in the cytosol. 4-hydroxy-2-oxohexanoate pyruvate-lyase (propanal-forming), encoded by BC42_RS21060 or WP_001013525.1.
- D-lactate + Nicotinamide adenine dinucleotide ⇌ proton + Nicotinamide adenine dinucleotide - reduced + Pyruvate in the cytosol. D-Lactate Dehydrogenase (EC 1.1.1.28), encoded by (BC42_RS15035 or BC42_RS18480 or WP_000097342.1) or (BC42_RS18480 or BC42_RS15035 or WP_000097342.1).
- Coenzyme A + Pyruvate → Acetyl-CoA + Formate in the cytosol. pyruvate formate lyase (EC 2.3.1.54), encoded by (BC42_RS02340 or BC42_RS06560) or (BC42_RS18785 or BC42_RS02335 or BC42_RS18345).
- Acetaldehyde + Coenzyme A + Nicotinamide adenine dinucleotide ⇌ Acetyl-CoA + proton + Nicotinamide adenine dinucleotide - reduced in the cytosol. acetaldehyde dehydrogenase (acetylating) (EC 1.2.1.10), encoded by BC42_RS15760 or BC42_RS09360 or WP_000044300.1.
- Acetyl-CoA + Carboxybiotin-carboxyl-carrier protein → Holocarboxylase (biotin covalent bound to Lys residue of apoC) + Malonyl-CoA in the cytosol. Acetyl-CoA:carbon-dioxide ligase (ADP-forming) (EC 6.4.1.2), encoded by BC42_RS22100 and BC42_RS09880.
- Acetyl-CoA + Carbon dioxide + Reduced ferredoxin ⇌ Coenzyme A + Oxidized ferredoxin + proton + Pyruvate in the cytosol. Pyruvate-flavodoxin oxidoreductase (EC 1.2.7.-) (EC 1.2.7.1), encoded by BC42_RS15045.
- Water + Pyruvate + Ubiquinone-8 → Acetate + Carbon dioxide + Ubiquinol-8 in the cytosol. pyruvate oxidase (EC 1.2.2.2), encoded by BC42_RS18525.
- Acetate + ATP ⇌ Acetyl phosphate + ADP in the cytosol. acetate kinase (EC 2.7.2.1), encoded by (WP_000095707.1 or BC42_RS09980 or BC42_RS06555) or (WP_001301837.1 or BC42_RS06555).
- Acetyl phosphate + Water → Acetate + proton + hydrogenphosphate in the cytosol. acylphosphatase (2) (EC 3.6.1.7), encoded by BC42_RS18020.
- Acetate + Diphosphate → Acetyl phosphate + hydrogenphosphate in the cytosol. Pyrophosphate:acetate phosphotransferase, encoded by WP_000661633.1 or WP_000855395.1 or BC42_RS20220 or WP_000038002.1 or BC42_RS21220.
- Acetyl-CoA + hydrogenphosphate ⇌ Acetyl phosphate + Coenzyme A in the cytosol. phosphotransacetylase (EC 2.3.1.8), encoded by WP_000086716.1 or WP_000582946.1 or BC42_RS09975.
- proton + O2 + hydrogenphosphate + Pyruvate → Acetyl phosphate + Carbon dioxide + Hydrogen peroxide in the cytosol. pyruvate oxidase (EC 1.2.3.3), encoded by WP_000815358.1.
- Formate + proton → Carbon dioxide + Hydrogen in the cytosol. Formate-hydrogen lyase (EC 1.2.1.2, 1.12.1.2), no gene assigned.
- D-lactate + Ubiquinone-8 → Pyruvate + Ubiquinol-8 in the cytosol. D-lactate dehydrogenase (EC 1.1.2.4), encoded by BC42_RS15035 or BC42_RS18480 or WP_000097342.1.
- Aminoacetaldehyde + Water + Nicotinamide adenine dinucleotide ⇌ Glycine + 2 proton + Nicotinamide adenine dinucleotide - reduced in the cytosol. aldehyde dehydrogenase (aminoacetaldehyde, nad[c]) (EC 1.2.1.3), encoded by WP_000048659.1 or WP_001075666.1 or WP_000115947.1 or WP_000153502.1 or WP_001301920.1.
- (R)-Acetoin ⇌ (S)-Acetoin in the cytosol. (R)-Acetoin racemase, encoded by BC42_RS05210 or WP_000816280.1.
- Carbon dioxide + Nicotinamide adenine dinucleotide - reduced + Succinyl-CoA → 2-Oxoglutarate + Coenzyme A + Nicotinamide adenine dinucleotide in the cytosol. 2-Oxogluterate synthase (EC 1.2.4.2, 1.8.1.4, 2.3.1.61), encoded by BC42_RS19400 or BC42_RS19395.
- D-Glyceraldehyde + proton + Nicotinamide adenine dinucleotide - reduced ⇌ Glycerol + Nicotinamide adenine dinucleotide in the cytosol. alcohol dehydrogenase (glycerol) (EC 1.1.1.1), encoded by (BC42_RS14685 or BC42_RS00690 or BC42_RS15760 or BC42_RS04225 or BC42_RS21185) or WP_001186359.1.
- (S)-lactaldehyde + Nicotinamide adenine dinucleotide → proton + methylglyoxal + Nicotinamide adenine dinucleotide - reduced in the cytosol. Alcohol Dehydrogenase (L-Lactaldehyde) (EC 1.1.1.21, 1.1.1.6), encoded by WP_001186359.1.
- Water + (S)-lactaldehyde + Nicotinamide adenine dinucleotide → 2 proton + L-lactate + Nicotinamide adenine dinucleotide - reduced in the cytosol. Lactaldehyde Dehydrogenase (EC 1.2.1.22), encoded by BC42_RS04235 or BC42_RS14955.
- L-lactate → Acetaldehyde + Formate in the cytosol. S lactate acetaldehyde lyase formate forming, encoded by BC42_RS00205.
- 2 Ferricytochrome c + L-lactate → 2 Ferrocytochrome C + 2 proton + Pyruvate in the cytosol. L-Lactate dehydrogenase, irreversible, encoded by BC42_RS04185.
- L-lactate + Ubiquinone-8 → Pyruvate + Ubiquinol-8 in the cytosol. L-Lactate dehydrogenase (ubiquinone) (EC 1.1.2.3), encoded by BC42_RS04185.
- L-lactate + Menaquinone 8 → Menaquinol 8 + Pyruvate in the cytosol. L-Lactate dehydrogenase (menaquinone) (EC 1.1.2.3), encoded by BC42_RS04185.
- glycolaldehyde + proton + Nicotinamide adenine dinucleotide - reduced ⇌ 1,2-Ethanediol + Nicotinamide adenine dinucleotide in the cytosol. Lactaldehyde reductase (glycolaldehyde), encoded by BC42_RS07815 or WP_000013588.1.
- L-malate + Nicotinamide adenine dinucleotide phosphate → Carbon dioxide + Nicotinamide adenine dinucleotide phosphate - reduced + Pyruvate in the cytosol. Malic Enzyme (NADP) (EC 1.1.1.40), encoded by BC42_RS09320.
- Dihydroxyacetone phosphate → methylglyoxal + hydrogenphosphate in the cytosol. Methylglyoxal Synthase (EC 4.2.3.3), encoded by WP_000424181.1 or BC42_RS18050.
- Carbon dioxide + Water + Phosphoenolpyruvate → proton + Oxaloacetate + hydrogenphosphate in the cytosol. phosphoenolpyruvate carboxylase (EC 4.1.1.31), encoded by WP_001005582.1 or BC42_RS02315.
- Oxaloacetate + Diphosphate → Carbon dioxide + Phosphoenolpyruvate + hydrogenphosphate in the cytosol. Pyrophosphate:oxaloacetate carboxy-lyase (transphosphorylating), encoded by BC42_RS21735 or WP_000122080.1.